One subsystem of AGORA2 Staphylococcus aureus A6224, a genome-scale metabolic model of Staphylococcus aureus A6224, version 2.01: 11 reactions and 10 genes.

1. acyl-carrier protein synthase, EC 2.7.8.7
   apoprotein + CoA => acyl carrier protein + H+ + adenosine 3,5-bismonophosphate(4-)  (cytosol)
   Genes: SAHG_RS15155

2. 3-methyl-2-oxobutanoate hydroxymethyltransferase, EC 2.1.2.11
   3-methyl-2-oxobutanoate + H2O + 5,10-Methylenetetrahydrofolate => 2-Dehydropantoate + 5,6,7,8-Tetrahydrofolate  (cytosol)
   Genes: 553568.3.1306.peg

3. 2-dehydropantoate 2-reductase, EC 1.1.1.169
   2-Dehydropantoate + H+ + NADPH => NADP+ + (R)-Pantoate  (cytosol)
   Genes: 553568.3.1305.peg or 553568.3.2777.peg

4. pantothenate synthase, EC 6.3.2.1
   beta-alanine + ATP + (R)-Pantoate => AMP + H+ + (R)-Pantothenate + Diphosphate  (cytosol)
   Genes: 553568.3.1307.peg

5. Pantothenate Kinase, EC 2.7.1.33
   ATP + (R)-Pantothenate => D-4-Phosphopantothenate + ADP + H+  (cytosol)
   Genes: 553568.3.2450_8.peg

6. Phosphopantothenate-Cysteine Ligase, EC 6.3.2.-, 6.3.2.5
   D-4-Phosphopantothenate + ATP + L-cysteine => N-((R)-4-Phosphopantothenoyl)-L-cysteine + AMP + H+ + Diphosphate  (cytosol)
   Genes: SAHG_RS13575

7. Phosphopantothenoylcysteine Decarboxylase, EC 4.1.1.36
   N-((R)-4-Phosphopantothenoyl)-L-cysteine + H+ => CO2 + Pantetheine 4-phosphate  (cytosol)
   Genes: 553568.3.1782.peg

8. Phosphopantetheine Adenylyltransferase (Ec 2.7.7.3)
   ATP + H+ + Pantetheine 4-phosphate => Dephospho-CoA + Diphosphate  (cytosol)
   Genes: 553568.3.2165_15.peg

9. Dephospho Coenzyme A Kinase, EC 2.7.1.24
   ATP + Dephospho-CoA => ADP + CoA + H+  (cytosol)
   Genes: 553568.3.712_12.peg

10. ATP:Pantothenate 4-Phosphotransferase, EC 2.7.1.33
   ATP + pantetheine <=> ADP + H+ + Pantetheine 4-phosphate  (cytosol)
   Genes: 553568.3.2450_8.peg

11. (R)-4-Phosphopantothenate:L-Cysteine Ligase Ec:6.3.2.5
   D-4-Phosphopantothenate + CTP + L-cysteine => N-((R)-4-Phosphopantothenoyl)-L-cysteine + CMP + H+ + Diphosphate  (cytosol)
   Genes: 553568.3.1782.peg

Subsystem: CoA synthesis